iCre1355_mixo (FarukEfe/McMasterU-iGEM-2025-Modelling): Fructose and mannose metabolism
Organism: Chlamydomonas reinhardtii
15 reactions and 19 genes.

1. D-mannose aldose-ketose-isomerase (MAKI)
   D-Mannose <-> beta-D-fructose  (chloroplast)

2. alpha-D-Glucose aldose-ketose-isomerase (AGAKI), EC 5.3.1.7
   alpha-D-glucose <-> beta-D-fructose  (chloroplast)
   Genes: Cre12.g531150.t1.1

3. ATP:D-fructose 1-phosphotransferase (AF1PT), EC 2.7.1.3
   ATP + beta-D-fructose -> ADP + D-fructose 1-phosphate + H+  (chloroplast)
   Genes: Cre01.g045640.t1.2

4. D-Fructose 1-phosphate D-glyceraldehyde-3-phosphate-lyase (FPGPL), EC 4.1.2.13
   D-fructose 1-phosphate <-> Dihydroxyacetone phosphate + D-Glyceraldehyde  (chloroplast)
   Genes: Cre01.g006950.t1.1 or Cre01.g006950.t2.1 or Cre02.g093450.t1.2

5. D-Glucitol:NADP+ 1-oxidoreductase (SBTRh), EC 1.1.1.2, 1.1.1.21
   D-Sorbitol + Nicotinamide adenine dinucleotide phosphate <-> alpha-D-glucose + Nicotinamide adenine dinucleotide phosphate - reduced + H+  (chloroplast)
   Genes: Cre04.g216350.t1.2 or Cre06.g276050.t1.2

6. ATP:D-mannose 6-phosphotransferase (AM6PT)
   ATP + D-Mannose -> ADP + D-Mannose 6-phosphate + H+  (cytosol)
   Genes: Cre01.g032700.t1.2 or Cre02.g117500.t1.2

7. D-mannose-6-phosphate aldose-ketose-isomerase (MPAKI), EC 5.3.1.8
   D-Mannose 6-phosphate <-> beta-D-Fructose 6-phosphate  (cytosol)
   Genes: Cre02.g147650.t1.2

8. ATP:D-fructose-6-phosphate 2-phosphotransferase (PFK26), EC 2.7.1.105
   ATP + beta-D-Fructose 6-phosphate -> ADP + D-Fructose 2,6-bisphosphate + H+  (cytosol)
   Genes: Cre16.g691888.t1.1 or Cre16.g691888.t2.1 or Cre16.g652150.t1.2

9. D-Fructose-2,6-bisphosphate 2-phosphohydrolase (FBPPH), EC 3.1.3.46
   D-Fructose 2,6-bisphosphate + H2O -> beta-D-Fructose 6-phosphate + Phosphate  (cytosol)
   Genes: Cre16.g652150.t1.2

10. D-Mannose 6-phosphate 1,6-phosphomutase (MPPM)
   D-Mannose 6-phosphate <-> D-mannose 1-phosphate  (cytosol)
   Genes: Cre03.g144707.t1.1 or Cre14.g626900.t1.2

11. GTP:alpha-D-mannose-1-phosphate guanylyltransferase (GAMPG)
   GTP + D-mannose 1-phosphate + H+ -> Diphosphate + GDP-D-mannose  (cytosol)
   Genes: Cre16.g672800.t1.2

12. ATP:D-mannose 6-phosphotransferase, chloroplast (AM6PTh), EC 2.7.1.1, 2.7.1.7
   ATP + D-Mannose -> ADP + D-Mannose 6-phosphate + H+  (chloroplast)
   Genes: Cre01.g032700.t1.2 or Cre02.g117500.t1.2

13. beta-D-Fructose 1,6-bisphosphate 1-phosphohydrolase (BFBP), EC 3.1.3.11
   beta-D-Fructose 1,6-bisphosphate + H2O -> beta-D-Fructose 6-phosphate + Phosphate  (cytosol)
   Genes: Cre07.g338451.t1.1 or Cre17.g699600.t1.2

14. beta-D-Fructose 1,6-bisphosphate 1-phosphohydrolase, chloroplast (BFBPh), EC 3.1.3.11
   beta-D-Fructose 1,6-bisphosphate + H2O -> beta-D-Fructose 6-phosphate + Phosphate  (chloroplast)
   Genes: Cre12.g510650.t1.2

15. D-Fructose 2-phosphate phosphatase (F2PP)
   beta-D-fructose 2-phosphate + H2O -> beta-D-fructose + Phosphate  (chloroplast)